Glycine, serine and threonine metabolism - Leptolyngbya sp. IPPAS B-1204
KEGG pathway lepi00260
Organism: Leptolyngbya sp. IPPAS B-1204 (Prokaryotes > Bacteria > Cyanobacteriota > Leptolyngbya)
Projected from a reference pathway through KEGG orthologs, so not all of it need apply to this organism.
Only part of this genome's gene assignments is listed here.
Class: Metabolism > Amino acid metabolism

[Glycine cleavage system (module M00621, partly present)]
(1) Glycine + Lipoylprotein => [Protein]-S8-aminomethyldihydrolipoyllysine + CO2. Reaction R03425.
(2) [Protein]-S8-aminomethyldihydrolipoyllysine + Tetrahydrofolate <=> Dihydrolipoylprotein + 5,10-Methylenetetrahydrofolate + Ammonia (R04125, EC 2.1.2.10). Catalysed by glycine cleavage system T protein (aminomethyltransferase): gcvT (EDM05_63955).
(3) Dihydrolipoylprotein => Lipoylprotein. Dihydrolipoylprotein + NAD+ <=> Lipoylprotein + NADH + H+ (R03815, EC 1.8.1.4). Catalysed by dihydrolipoyl dehydrogenase: lpdA (EDM05_58075).
(4) From the substrate of step 2: Glycine + Tetrahydrofolate => Ammonia + 5,10-Methylenetetrahydrofolate. Glycine + Tetrahydrofolate + NAD+ <=> 5,10-Methylenetetrahydrofolate + Ammonia + CO2 + NADH + H+ (R01221, EC 1.4.1.27). Catalysed by dihydrolipoyl dehydrogenase: lpdA; glycine cleavage system T protein (aminomethyltransferase): gcvT.

[Further reactions]
L-Aspartate => 4-Phospho-L-aspartate. ATP + L-Aspartate <=> ADP + 4-Phospho-L-aspartate (R00480, EC 2.7.2.4). Catalysed by aspartate kinase: EDM05_58840.
O-Phospho-L-homoserine => L-Threonine. O-Phospho-L-homoserine + H2O <=> L-Threonine + Orthophosphate (R01466, EC 4.2.3.1). Catalysed by threonine synthase: thrC (EDM05_041395).
Sarcosine => Glycine. Sarcosine + H2O + Oxygen <=> Glycine + Formaldehyde + Hydrogen peroxide (R00610, EC 1.5.3.1). Catalysed by sarcosine oxidase: solA (EDM05_66590).
3-Phospho-D-glycerate <=> 3-Phosphonooxypyruvate. 3-Phospho-D-glycerate + NAD+ <=> 3-Phosphonooxypyruvate + NADH + H+ (R01513, EC 1.1.1.95). Catalysed by D-3-phosphoglycerate dehydrogenase / 2-oxoglutarate reductase: serA (EDM05_029835).
Aminoacetone => Methylglyoxal. Aminoacetone + H2O + Oxygen <=> Methylglyoxal + Ammonia + Hydrogen peroxide (R02529, EC 1.4.3.21). Catalysed by primary-amine oxidase: EDM05_59800.
L-Serine => L-Tryptophan. L-Serine + Indoleglycerol phosphate <=> L-Tryptophan + D-Glyceraldehyde 3-phosphate + H2O (R02722, EC 4.2.1.20). Catalysed by tryptophan synthase alpha chain: trpA (EDM05_62575).
2-Phospho-D-glycerate <=> 3-Phospho-D-glycerate (R01518, EC 5.4.2.12). Catalysed by 2,3-bisphosphoglycerate-independent phosphoglycerate mutase: gpmI (EDM05_028755).
